Citrobacter_portucalensis_Metacyc (JunGeng/Microbiota-D3): cardiolipin biosynthesis I
Organism: Citrobacter portucalensis
3 reactions and 6 genes.

1. CDP-diacylglycerol glycerol-3-phosphate 3-phosphatidyltransferase;phosphatidylglycerophosphate synthase;CDP-diacylglycerol--glycerol-3-phosphate 3-phosphatidyltransferase;phosphatidylglycerolphosphate synthase, EC 2.7.8.5
   CDP-DAG + sn-glycerol 3-phosphate => CMP + 1-(3-sn-phosphatidyl)-sn-glycerol 3-phosphate + H+  (system)
   Genes: pgsA

2. phosphatidylglycerophosphatase;phosphatidylglycerolphosphate phosphatase, EC 3.1.3.27
   1-(3-sn-phosphatidyl)-sn-glycerol 3-phosphate + H2O => L-1-PHOSPHATIDYL-GLYCEROL + phosphate  (system)
   Genes: pgpA or WP_003833318.1 or WP_048234700.1

3. cardiolipin synthase
   2 L-1-PHOSPHATIDYL-GLYCEROL => CARDIOLIPIN + glycerol  (system)
   Genes: cls or WP_008784192.1

Genes: cls, WP_008784192.1, pgsA, pgpA, WP_003833318.1, WP_048234700.1